One subsystem of AGORA2 Streptococcus pneumoniae AP200, a genome-scale metabolic model of Streptococcus pneumoniae AP200, version 2.01: 21 reactions.

reaction | equation | compartment | EC | gene rule | PMID
oxidoreductase | 2-Octaprenyl-3-methyl-6-methoxy-1,4-benzoquinone + NADPH + O2 -> H2O + NADP+ + 2-Octaprenyl-3-methyl-5-hydroxy-6-methoxy-1,4-benzoquinone | cytosol | 1.14.13.- | - | -
3-demethylubiquinone-9 3-o-methyltransferase | S-Adenosyl-L-methionine + 2-Octaprenyl-3-methyl-5-hydroxy-6-methoxy-1,4-benzoquinone <-> S-Adenosyl-L-homocysteine + Ubiquinone-8 | cytosol | 2.1.1.64 | - | -
S-adenosylmethione:2-demthylmenaquinone methyltransferase (menaquinone 7), reversed | S-Adenosyl-L-homocysteine + H+ + Menaquinone 7 -> 2-Demethylmenaquinone 7 + S-Adenosyl-L-methionine | cytosol | 2.1.1.163 | - | -
1,4-dihydroxy-2-naphthoate polyprenyltransferase | 2-Demethylmenaquinone 7 + CO2 + NADH + Diphosphate -> 1,4-Dihydroxy-2-naphthoate + all-trans-Heptaprenyl diphosphate + NAD+ | cytosol | 2.5.1.74 | - | -
1,4-dihydroxy-2-naphthoate octaprenyltransferase | 1,4-Dihydroxy-2-naphthoate + H+ + all-trans-Octaprenyl diphosphate -> 2-Demethylmenaquinol 8 + CO2 + Diphosphate | cytosol | 2.5.1.74 | - | -
S-adenosylmethione:2-demthylmenaquinone methyltransferase (menaquinone 8) | 2-Demethylmenaquinone 8 + S-Adenosyl-L-methionine -> S-Adenosyl-L-homocysteine + H+ + Menaquinone 8 | cytosol | - | - | -
3-Dimethylubiquinonol 3-methyltransferase | 2-Octaprenyl-3-methyl-5-hydroxy-6-methoxy-1,4-benzoquinol + S-Adenosyl-L-methionine -> S-Adenosyl-L-homocysteine + H+ + Ubiquinol-8 | cytosol | 2.1.1.64 | - | -
2-octaprenyl-6-hydroxyphenol methylase | 2-Octaprenyl-6-hydroxyphenol + S-Adenosyl-L-methionine -> 2-Octaprenyl-6-methoxyphenol + S-Adenosyl-L-homocysteine + H+ | cytosol | 2.1.1.222, 2.1.1.64 | - | -
2-octaprenyl-6-methoxyphenol hydroxylase | 2-Octaprenyl-6-methoxyphenol + O2 -> 2-Octaprenyl-6-methoxy-1,4-benzoquinone + H2O | cytosol | 1.14.13.- | - | -
2-octaprenyl-6-methoxyphenol hydroxylase (anaerobic) | 2-Octaprenyl-6-methoxyphenol + 2 ATP + 3 H2O + NAD+ -> 2-Octaprenyl-6-methoxy-1,4-benzoquinol + 2 ADP + 3 H+ + NADH + 2 phosphate | cytosol | 1.14.13.- | - | -
2-Octaprenyl-6-methoxy-benzoquinol methylase | 2-Octaprenyl-6-methoxy-1,4-benzoquinol + S-Adenosyl-L-methionine -> 2-Octaprenyl-3-methyl-6-methoxy- 1,4-benzoquinol + S-Adenosyl-L-homocysteine + H+ | cytosol | 2.1.1.201 | - | -
2-Octaprenyl-3-methyl-6-methoxy-1,4-benzoquinol hydroxylase (anaerobic) | 2-Octaprenyl-3-methyl-6-methoxy- 1,4-benzoquinol + 2 ATP + 3 H2O + NAD+ -> 2-Octaprenyl-3-methyl-5-hydroxy-6-methoxy-1,4-benzoquinol + 2 ADP + 3 H+ + NADH + 2 phosphate | cytosol | 1.14.13.- | - | -
Chorismate pyruvate lyase | chorismate -> 4-hydroxybenzoate + Pyruvate | cytosol | 4.1.3.40 | - | -
Hydroxybenzoate octaprenyltransferase | 4-hydroxybenzoate + all-trans-Octaprenyl diphosphate -> 3-Octaprenyl-4-hydroxybenzoate + Diphosphate | cytosol | 2.5.1.39 | - | -
Octaprenyl-hydroxybenzoate decarboxylase | 3-Octaprenyl-4-hydroxybenzoate + H+ -> 2-Octaprenylphenol + CO2 | cytosol | 4.1.1.- | - | -
2-Octaprenylphenol hydroxylase (anaerobic) | 2-Octaprenylphenol + 2 ATP + 3 H2O + NAD+ -> 2-Octaprenyl-6-hydroxyphenol + 2 ADP + 3 H+ + NADH + 2 phosphate | cytosol | - | - | -
2 succinyl 6 hydroxy 2 4 cyclohexadiene 1 carboxylate synthase | 2-Oxoglutarate + H+ + Isochorismate <-> 2-Succinyl-6-hydroxy-2,4-cyclohexadiene-1-carboxylate + CO2 + Pyruvate | cytosol | 4.2.99.20, 2.2.1.9 | - | -
O-succinylbenzoate-CoA synthase | 2-Succinyl-6-hydroxy-2,4-cyclohexadiene-1-carboxylate -> H2O + o-Succinylbenzoate | cytosol | 4.2.1.- | - | -
o-succinylbenzoate-CoA ligase | ATP + CoA + o-Succinylbenzoate -> AMP + Diphosphate + O-Succinylbenzoyl-CoA | cytosol | 6.2.1.26 | - | -
naphthoate synthase | O-Succinylbenzoyl-CoA -> CoA + 1,4-Dihydroxy-2-naphthoate | cytosol | 4.1.3.36 | - | -
isochorismate synthase | chorismate <-> Isochorismate | cytosol | 5.4.99.6 | - | -

Subsystem: Ubiquinone and other terpenoid-quinone biosynthesis